One subsystem of KBase model GCF_000236705.1, a genome-scale metabolic model of Owenweeksia hongkongensis DSM 17368: 6 reactions and 4 genes.
The model file names no subsystems; reactions are grouped by the subsystem or pathway that their identifiers have in BiGG, VMH, KEGG or MetaCyc, so a group may be only a fragment of its pathway.

1. 5-methyltetrahydrofolate:NADP+ oxidoreductase, EC 1.5.1.20
   NADP + 5-Methyltetrahydrofolate ⇌ NADPH + H+ + 5-10-Methylenetetrahydrofolate  (cytosol)
   Genes: OWEHO_RS15605

2. 5,10-methylenetetrahydrofolate:NADP+ oxidoreductase, EC 1.5.1.5
   NADP + 5-10-Methylenetetrahydrofolate ⇌ NADPH + 5-10-Methenyltetrahydrofolate  (cytosol)
   Genes: OWEHO_RS04515

3. 5,10-Methenyltetrahydrofolate 5-hydrolase(decyclizing), EC 3.5.4.9
   H2O + 5-10-Methenyltetrahydrofolate ⇌ H+ + 10-Formyltetrahydrofolate  (cytosol)
   Genes: OWEHO_RS04515

4. 5-methyltetrahydrofolate:NAD+ oxidoreductase, EC 1.5.1.20
   NAD + 5-Methyltetrahydrofolate ⇌ NADH + H+ + 5-10-Methylenetetrahydrofolate  (cytosol)
   Genes: OWEHO_RS15605

5. 5,6,7,8-Tetrahydrofolate:NADP+ oxidoreductase, EC 1.5.1.3
   NADP + Tetrahydrofolate ⇌ NADPH + H+ + Dihydrofolate  (cytosol)
   Genes: OWEHO_RS12695 and OWEHO_RS14635

6. Dihydrofolate:NADP+ oxidoreductase, EC 1.5.1.3
   NADP + Dihydrofolate ⇌ NADPH + H+ + Folate  (cytosol)
   Genes: OWEHO_RS12695 and OWEHO_RS14635

Subsystem: One carbon pool by folate